blankName (QuantitativeBiology/ai-hackathon-humangem): Transport reactions (part 18 of 20)
Organism: Homo sapiens
4157 reactions and 563 genes.

3606. Transport (ATP-Dependent) into Extracellular Space (MAR11794), EC 3.6.3.44
   5,15-DiHETE [cytosol] + ATP [cytosol] + H2O [cytosol] -> ADP [cytosol] + H+ [cytosol] + Pi [cytosol] + 5,15-DiHETE [extracellular]
   Genes: ABCC1 or ABCC4
   Evidence: PMID 18353444, 23945567

3607. Transport (ATP-Dependent) into Extracellular Space (MAR11795)
   15-deoxy-prostaglandin J2 [cytosol] + ATP [cytosol] + H2O [cytosol] -> ADP [cytosol] + H+ [cytosol] + Pi [cytosol] + 15-deoxy-prostaglandin J2 [extracellular]
   Genes: ABCC1 or ABCC4
   Evidence: PMID 12835412, 18353444

3608. Transport (ATP-Dependent) into Extracellular Space (MAR11796), EC 3.6.3.44
   11-dehydro-thromboxane B2 [cytosol] + ATP [cytosol] + H2O [cytosol] -> ADP [cytosol] + H+ [cytosol] + Pi [cytosol] + 11-dehydro-thromboxane B2 [extracellular]
   Genes: ABCC1 or ABCC4
   Evidence: PMID 12835412, 18353444

3609. Transport by Ent1/Ent2 into Extracellular Space (MAR11801)
   quinonoid dihydrobiopterin [extracellular] <-> quinonoid dihydrobiopterin [cytosol]
   Genes: SLC29A1 or SLC29A2
   Evidence: PMID 20956085

3610. Export Mediated by ATP Binding Cassette (ABC) Transporters (MAR11802), EC 3.6.3.44
   ATP [cytosol] + H2O [cytosol] + sphingosine-1-phosphate [cytosol] -> ADP [cytosol] + H+ [cytosol] + Pi [cytosol] + sphingosine-1-phosphate [extracellular]
   Genes: ABCC1 or ABCA1

3611. Facilitated Diffusion Through Uniport Octs Transporters into Extracellular Space (MAR11807)
   1,3-diaminopropane [cytosol] <-> 1,3-diaminopropane [extracellular]
   Genes: SLC22A2 or SLC22A3 or SLC22A1
   Evidence: PMID 23458604, 21128598

3612. (3, 4-Dihydroxyphenyl)Acetate (Dopac) Transport, Cytosol (MAR11812)
   3,4-dihydroxyphenylacetate [cytosol] <-> 3,4-dihydroxyphenylacetate [extracellular]
   Genes: SLC22A8 or SLC22A6
   Evidence: PMID 14737013

3613. 3, 4-Dihydroxymandelate Transport, Cytosol (MAR11813)
   3,4-dihydroxymandelate [cytosol] <-> 3,4-dihydroxymandelate [extracellular]
   Genes: SLC22A8 or SLC22A6
   Evidence: PMID 14737013

3614. 5-Methoxytryptophol Transport, Cytosol (MAR11814)
   5-methoxytryptophol [cytosol] <-> 5-methoxytryptophol [extracellular]
   Genes: SLC22A8 or SLC22A6
   Evidence: PMID 14737013

3615. Transport of Isobutyrylglycine into Cytosol (MAR11816)
   isobutyrylglycine [mitochondria] -> isobutyrylglycine [cytosol]
   Evidence: PMID 20836999

3616. Transport of Isobutyrylglycine into Extracellular Space (MAR11817), EC 3.1.2.2
   isobutyrylglycine [cytosol] -> isobutyrylglycine [extracellular]
   Evidence: PMID 20836999

3617. Transport of N-Acetyl-L-Cysteine into Cytosol (MAR11819)
   N-acetyl-L-cysteine [mitochondria] <-> N-acetyl-L-cysteine [cytosol]

3618. Transport of N-Acetyl-L-Cysteine into Extracellular Space (MAR11820)
   N-acetyl-L-cysteine [cytosol] <-> N-acetyl-L-cysteine [extracellular]

3619. Transport of Trans-4-Coumarate, Mitochondrial (MAR11822)
   4-coumarate [mitochondria] <-> 4-coumarate [cytosol]

3620. Transport of 4-Hydroxybenzoate, Extracellular Space (MAR11824)
   4-hydroxybenzoate [cytosol] -> 4-hydroxybenzoate [extracellular]

3621. Transport of Succinic Semialdehyde, Mitochondrial (MAR11825)
   succinate semialdehyde [mitochondria] <-> succinate semialdehyde [cytosol]

3622. Transport of Succinic Semialdehyde, Extracellular Space (MAR11826), EC 3.1.2.2
   succinate semialdehyde [cytosol] <-> succinate semialdehyde [extracellular]

3623. Transport of 15(R)-HEPE, Endoplasmatic Reticulum, Active Transport (MAR11828)
   15(R)-HEPE [endoplasmic reticulum] + ATP [endoplasmic reticulum] + H2O [endoplasmic reticulum] -> 15(R)-HEPE [cytosol] + ADP [endoplasmic reticulum] + H+ [endoplasmic reticulum] + Pi [endoplasmic reticulum]
   Evidence: PMID 24653705, 9831619, 5555776, 23104810

3624. Transport of 15(R)-HEPE, Extracellular Space, Active Transport (MAR11829), EC 3.1.2.2
   15(R)-HEPE [cytosol] + ATP [cytosol] + H2O [cytosol] -> ADP [cytosol] + H+ [cytosol] + Pi [cytosol] + 15(R)-HEPE [extracellular]
   Evidence: PMID 24653705, 9831619, 5555776, 23104810

3625. Transport of Succinic Semialdehyde, Mitochondrial (MAR11831)
   ecgonine-methyl ester [endoplasmic reticulum] <-> ecgonine-methyl ester [cytosol]

3626. Transport of Succinic Semialdehyde, Extracellular Space (MAR11832)
   ecgonine-methyl ester [cytosol] <-> ecgonine-methyl ester [extracellular]

3627. Transport of 12 Hydroxy Arachidonic Acid, Endoplasmatic Reticulum, Active Transport (MAR11834)
   12-hydroxy-arachidonate [endoplasmic reticulum] + ATP [endoplasmic reticulum] + H2O [endoplasmic reticulum] -> ADP [endoplasmic reticulum] + H+ [endoplasmic reticulum] + Pi [endoplasmic reticulum] + 12-hydroxy-arachidonate [cytosol]
   Evidence: PMID 9831619, 5555776, 23104810

3628. Transport of 12 Hydroxy Arachidonic Acid, Extracellular Space, Active Transport (MAR11835)
   ATP [cytosol] + H2O [cytosol] + 12-hydroxy-arachidonate [cytosol] -> ADP [cytosol] + H+ [cytosol] + Pi [cytosol] + 12-hydroxy-arachidonate [extracellular]
   Evidence: PMID 9831619, 5555776, 23104810

3629. Transport of 18 Hydroxy Arachidonic Acid, Endoplasmatic Reticulum, Active Transport (MAR11837)
   18-hydroxy-arachidonate [endoplasmic reticulum] + ATP [endoplasmic reticulum] + H2O [endoplasmic reticulum] -> ADP [endoplasmic reticulum] + H+ [endoplasmic reticulum] + Pi [endoplasmic reticulum] + 18-hydroxy-arachidonate [cytosol]
   Evidence: PMID 9831619, 5555776, 23104810

3630. Transport of 18 Hydroxy Arachidonic Acid, Extracellular Space, Active Transport (MAR11838)
   ATP [cytosol] + H2O [cytosol] + 18-hydroxy-arachidonate [cytosol] -> ADP [cytosol] + H+ [cytosol] + Pi [cytosol] + 18-hydroxy-arachidonate [extracellular]
   Evidence: PMID 9831619, 5555776, 23104810

3631. Transport of Squalene, Endoplasmatic Reticulum, within Chylomicron (MAR11840)
   squalene [endoplasmic reticulum] -> squalene [cytosol]
   Evidence: PMID 10998465

3632. Transport of Squalene, Extracellular Space, within Chylomicron (MAR11841)
   squalene [cytosol] -> squalene [extracellular]
   Evidence: PMID 10998465

3633. Transport of 5-Guanidino-2-Oxopentanoic Acid, Peroxisomal (MAR11845)
   5-guanidino-2-oxopentanoate [peroxisome] <-> 5-guanidino-2-oxopentanoate [cytosol]

3634. Transport of 5-Guanidino-2-Oxopentanoic Acid, Extracellular (MAR11846)
   5-guanidino-2-oxopentanoate [cytosol] <-> 5-guanidino-2-oxopentanoate [extracellular]

3635. Transport of 3Beta-Hydroxyandrost-5-En-17-One (MAR11849)
   ATP [cytosol] + dehydroepiandrosterone [cytosol] + H2O [cytosol] -> ADP [cytosol] + H+ [cytosol] + Pi [cytosol] + dehydroepiandrosterone [extracellular]
   Evidence: PMID 15448171

3636. Transport of 16Alpha-Hydroxydehydroepiandrosterone, Endoplasmatic Reticulum (MAR11851)
   16alpha-hydroxydehydroepiandrosterone [endoplasmic reticulum] + ATP [cytosol] + H2O [cytosol] -> ADP [cytosol] + H+ [cytosol] + Pi [cytosol] + 16alpha-hydroxydehydroepiandrosterone [cytosol]
   Evidence: PMID 15290871

3637. Transport of 16Alpha-Hydroxydehydroepiandrosterone, Extracellular (MAR11758)
   ATP [cytosol] + H2O [cytosol] + 16alpha-hydroxydehydroepiandrosterone [cytosol] -> ADP [cytosol] + H+ [cytosol] + Pi [cytosol] + 16alpha-hydroxydehydroepiandrosterone [extracellular]
   Genes: ABCB1
   Evidence: PMID 15290871

3638. Transport of 5Alpha-Androstane-3, 17-Dione, Endoplasmatic Reticulum (MAR11854)
   5alpha-androstane-3,17-dione [endoplasmic reticulum] + ATP [cytosol] + H2O [cytosol] -> 5alpha-androstane-3,17-dione [cytosol] + ADP [cytosol] + H+ [cytosol] + Pi [cytosol]
   Evidence: PMID 15290871

3639. Transport of 5Alpha-Androstane-3, 17-Dione, Extracellular (MAR11760)
   5alpha-androstane-3,17-dione [cytosol] + ATP [cytosol] + H2O [cytosol] -> ADP [cytosol] + H+ [cytosol] + Pi [cytosol] + 5alpha-androstane-3,17-dione [extracellular]
   Genes: ABCB1
   Evidence: PMID 15290871

3640. Transport of Estrone, Extracellular (MAR11857)
   ATP [cytosol] + estrone [cytosol] + H2O [cytosol] -> ADP [cytosol] + H+ [cytosol] + Pi [cytosol] + estrone [extracellular]
   Evidence: PMID 15290871, 11105986

3641. Transport of 2-Hydroxyestrone, Extracellular (MAR11859)
   2-hydroxyestrone [cytosol] + ATP [cytosol] + H2O [cytosol] -> ADP [cytosol] + H+ [cytosol] + Pi [cytosol] + 2-hydroxyestrone [extracellular]
   Evidence: PMID 15290871, 11105986

3642. Transport of Cholesterol-Ester-Palm, Endoplasmatic Reticulum, within Lipoproteins (MAR11872)
   cholesterol-ester-palm [endoplasmic reticulum] -> cholesterol-ester-palm [cytosol]
   Evidence: PMID 10998465

3643. Transport of Cholesterol-Ester-Palm, Extracellular Space, within Lipoproteins (MAR11873)
   cholesterol-ester-palm [cytosol] -> cholesterol-ester-palm [extracellular]
   Evidence: PMID 10998465

3644. Transport of (24S)-24-Hydroxycholesterol, Endoplasmatic Reticulum, within Lipoproteins (MAR11877)
   24-hydroxycholesterol [endoplasmic reticulum] -> 24-hydroxycholesterol [cytosol]
   Evidence: PMID 10998465

3645. Transport of (24S)-24-Hydroxycholesterol, Extracellular Space, within Lipoproteins (MAR11878)
   24-hydroxycholesterol [cytosol] -> 24-hydroxycholesterol [extracellular]
   Evidence: PMID 10998465

3646. Transport of 25-Hydroxycholesterol, Endoplasmatic Reticulum, within Lipoproteins (MAR11882)
   25-hydroxycholesterol [endoplasmic reticulum] -> 25-hydroxycholesterol [cytosol]
   Evidence: PMID 10998465

3647. Transport of 25-Hydroxycholesterol, Extracellular Space, within Lipoproteins (MAR11883)
   25-hydroxycholesterol [cytosol] -> 25-hydroxycholesterol [extracellular]
   Evidence: PMID 10998465

3648. Transport of Desmosterol, Endoplasmatic Reticulum, within Lipoproteins (MAR11885)
   desmosterol [endoplasmic reticulum] -> desmosterol [cytosol]
   Evidence: PMID 10998465

3649. Transport of Desmosterol, Extracellular Space, within Lipoproteins (MAR11886)
   desmosterol [cytosol] -> desmosterol [extracellular]
   Evidence: PMID 10998465

3650. Transport of 3-Iodo-L-Tyrosine (MAR11890)
   3-iodo-L-tyrosine [cytosol] + Na+ [extracellular] <-> Na+ [cytosol] + 3-iodo-L-tyrosine [extracellular]

3651. Transport of 3, 5-Diiodo-L-Tyrosine (MAR11892)
   3,5-diiodo-L-tyrosine [cytosol] + Na+ [extracellular] <-> Na+ [cytosol] + 3,5-diiodo-L-tyrosine [extracellular]

3652. Transport of 13-Cis-Retinoate (MAR11894)
   13-cis-retinoate [cytosol] <-> 13-cis-retinoate [extracellular]

3653. Transport of 9-Cis-Retinoate (MAR11896)
   9-cis-retinoate [cytosol] <-> 9-cis-retinoate [extracellular]

3654. 2, 5-Dihydroxybenzoate Diffusion, Cytosol (MAR11900)
   2,5-dihydroxybenzoate [cytosol] <-> 2,5-dihydroxybenzoate [extracellular]

3655. Formyl-N-Acetyl-5-Methoxykynurenamine Diffusion, Cytosol (MAR11903)
   formyl-N-acetyl-5-methoxykynurenamine [cytosol] <-> formyl-N-acetyl-5-methoxykynurenamine [extracellular]

3656. Peroxynitrite Diffusion, Cytosol (MAR11905)
   peroxynitrite [cytosol] <-> peroxynitrite [extracellular]
   Evidence: PMID 19267456

3657. Transport of HomocysteineThiolactone (MAR11913)
   homocysteine-thiolactone [cytosol] <-> homocysteine-thiolactone [extracellular]
   Evidence: PMID 22406444

3658. Transport (ATP-Dependent) into Extracellular Space (MAR11915)
   ATP [cytosol] + gamma-glutamyl-cysteine [cytosol] + H2O [cytosol] -> ADP [cytosol] + H+ [cytosol] + Pi [cytosol] + gamma-glutamyl-cysteine [extracellular]
   Evidence: PMID 12897433

3659. Melatonin Diffusion, Cytosol (MAR11919)
   melatonin [cytosol] -> melatonin [extracellular]
   Evidence: PMID 15649735

3660. 6-Hydroxymelatonin Diffusion, Cytosol (MAR11921)
   6-hydroxymelatonin [cytosol] -> 6-hydroxymelatonin [extracellular]

3661. Assumed Passive Diffusion into Extracellular Space (MAR11924)
   picolinic acid [cytosol] <-> picolinic acid [extracellular]

3662. Assumed Passive Diffusion into Extracellular Space (MAR11928)
   uroporphyrin I [cytosol] <-> uroporphyrin I [extracellular]

3663. Assumed Passive Diffusion into Extracellular Space (MAR11931)
   porphobilinogen [cytosol] <-> porphobilinogen [extracellular]

3664. Assumed Passive Diffusion into Extracellular Space (MAR11935)
   propane-1,2-diol [cytosol] <-> propane-1,2-diol [extracellular]

3665. Assumed Passive Diffusion into Extracellular Space (MAR11937)
   S-adenosylmethioninamine [cytosol] <-> S-adenosylmethioninamine [extracellular]
   Evidence: PMID 12031851

3666. Assumed Passive Diffusion into Extracellular Space (MAR11939)
   L-xylulose [cytosol] <-> L-xylulose [extracellular]

3667. Assumed Passive Diffusion into Extracellular Space (MAR11941)
   D-xylulose [cytosol] <-> D-xylulose [extracellular]

3668. Assumed Passive Diffusion into Extracellular Space (MAR11943)
   D-gluconic acid [cytosol] <-> D-gluconic acid [extracellular]

3669. Assumed Passive Diffusion into Extracellular Space (MAR11944)
   malonic-dialdehyde [cytosol] <-> malonic-dialdehyde [extracellular]
   Evidence: PMID 7132582

3670. Assumed Passive Diffusion into Extracellular Space (MAR11946)
   Methanethiol [cytosol] <-> Methanethiol [extracellular]

3671. Assumed Passive Diffusion into Extracellular Space (MAR11950)
   imidazole-4-acetate [extracellular] <-> imidazole-4-acetate [cytosol]

3672. Passive Diffusion into Extracellular Space (MAR11958)
   sphinganine [extracellular] <-> sphinganine [cytosol]
   Evidence: PMID 16009329, 25133174

3673. MAR08737
   sphinganine [cytosol] <-> sphinganine [endoplasmic reticulum]

3674. Sphinganine Intracellular Transport (MAR12100)
   sphinganine [cytosol] <-> sphinganine [nucleus]

3675. Sphinganine Intracellular Transport (MAR12101)
   sphinganine [cytosol] <-> sphinganine [Golgi apparatus]

3676. Assumed Passive Diffusion into Extracellular Space (MAR11963)
   2-arachidonoylglycerol [cytosol] <-> 2-arachidonoylglycerol [extracellular]
   Evidence: PMID 16808043, 25817877

3677. Transport (ATP-Dependent) into Extracellular Space (MAR11968)
   12,13-hydroxyoctadec-9(z)-enoate [cytosol] + ATP [cytosol] + H2O [cytosol] -> ADP [cytosol] + H+ [cytosol] + Pi [cytosol] + 12,13-hydroxyoctadec-9(z)-enoate [extracellular]
   Evidence: PMID 9831619, 5555776, 23104810

3678. Transport (ATP-Dependent) into Extracellular Space (MAR11970)
   9,10-hydroxyoctadec-12(Z)-enoate [cytosol] + ATP [cytosol] + H2O [cytosol] -> ADP [cytosol] + H+ [cytosol] + Pi [cytosol] + 9,10-hydroxyoctadec-12(Z)-enoate [extracellular]
   Evidence: PMID 9831619, 5555776, 23104810

3679. Transport to Extracellular Space (MAR11973)
   fructose-1,6-bisphosphate [cytosol] <-> fructose-1,6-bisphosphate [extracellular]

3680. Transport of Cocaine (MAR11976)
   cocaine [extracellular] <-> cocaine [cytosol]

3681. Transport of Cocaine, Endoplasmic Reticulum (MAR11977)
   cocaine [cytosol] <-> cocaine [endoplasmic reticulum]

3682. Transport of 5-Amino-2-Oxopentanoic Acid, Peroxisome (MAR11980)
   5-amino-2-oxopentanoic acid [peroxisome] <-> 5-amino-2-oxopentanoic acid [cytosol]

3683. Transport of 5-Amino-2-Oxopentanoic Acid, Extracellular (MAR11979)
   5-amino-2-oxopentanoic acid [cytosol] <-> 5-amino-2-oxopentanoic acid [extracellular]

3684. Transport of Lanosterol, Endoplasmic Reticulum (MAR11981)
   lanosterol [endoplasmic reticulum] -> lanosterol [cytosol]

3685. Transport of Lanosterol (MAR11972)
   lanosterol [cytosol] -> lanosterol [extracellular]
   Evidence: PMID 10998465

3686. Transport of Apo B, Extracellular (MAR11986)
   apoB100 [cytosol] <-> apoB100 [extracellular]

3687. Transport of Apo C1, Extracellular (MAR11989)
   apoC1 [cytosol] <-> apoC1 [extracellular]

3688. Transport of Apo C2, Extracellular (MAR11992)
   apoC2 [cytosol] <-> apoC2 [extracellular]

3689. Transport of Apo C3, Extracellular (MAR11995)
   apoC3 [cytosol] <-> apoC3 [extracellular]

3690. Transport of Apo E, Extracellular (MAR11998)
   apoE [cytosol] <-> apoE [extracellular]

3691. Dopamine 4-0-Sulfate Transport (Diffusion) (MAR12006)
   Dopamine 4-O-Sulphate [cytosol] -> Dopamine 4-O-Sulphate [extracellular]
   Evidence: PMID 23826355

3692. Dopamine 4-O-Glucuronide Transport (MAR12008), EC 3.6.3.44
   ATP [cytosol] + H2O [cytosol] + Dopamine-4-O-Glucuronide [cytosol] -> ADP [cytosol] + H+ [cytosol] + Pi [cytosol] + Dopamine-4-O-Glucuronide [extracellular]
   Genes: ABCC1

3693. Dopamine 3-O-Glucuronide Transport (MAR12010), EC 3.6.3.44
   ATP [cytosol] + H2O [cytosol] + Dopamine-3-O-Glucuronide [cytosol] -> ADP [cytosol] + H+ [cytosol] + Pi [cytosol] + Dopamine-3-O-Glucuronide [extracellular]
   Genes: ABCC1
   Evidence: PMID 8640791

3694. Transport of 5-S-Glutathionyl-L-Dopa (MAR12013), EC 3.6.3.44
   5-S-glutathionyl-L-dopa [cytosol] + ATP [cytosol] + H2O [cytosol] -> ADP [cytosol] + H+ [cytosol] + Pi [cytosol] + 5-S-glutathionyl-L-dopa [extracellular]
   Genes: RALBP1 or ABCC1
   Evidence: PMID 9164836

3695. Transport of 5-S-Cysteinyldopa (MAR12016)
   5-S-cysteinyldopa [cytosol] <-> 5-S-cysteinyldopa [extracellular]

3696. Transport of 4-S-Glutathionyl-5, 6-Dihydroxyindoline (MAR12025)
   ATP [cytosol] + H2O [cytosol] + 4-S-Glutathionyl-5,6-Dihydroxyindoline [cytosol] -> ADP [cytosol] + H+ [cytosol] + Pi [cytosol] + 4-S-Glutathionyl-5,6-Dihydroxyindoline [extracellular]

3697. Transport of 5-S-Cysteinyldopamine (MAR12027)
   5-S-Cysteinyldopamine [cytosol] <-> 5-S-Cysteinyldopamine [extracellular]

3698. Transport of 5-S-Glutathionyl-Dopamine (MAR12029), EC 3.6.3.44
   5-S-glutathionyl-dopamine [cytosol] + ATP [cytosol] + H2O [cytosol] -> ADP [cytosol] + H+ [cytosol] + Pi [cytosol] + 5-S-glutathionyl-dopamine [extracellular]
   Genes: RALBP1 or ABCC1

3699. Transport of 6, 7-Dihydroxy-1, 2, 3, 4-Tetrahydroisoquinoline (MAR12031)
   6,7-dihydroxy-1,2,3,4-tetrahydroisoquinoline [cytosol] <-> 6,7-dihydroxy-1,2,3,4-tetrahydroisoquinoline [extracellular]
   Evidence: PMID 8420138

3700. Transport of 6, 7-Dihydroxy-1, 2, 3, 4-Tetrahydroisoquinoline (MAR12033)
   1,2-dehydrosalsolinol [cytosol] <-> 1,2-dehydrosalsolinol [extracellular]
   Evidence: PMID 8420138

3701. Ganglioside Ga1 (Asialo Gm1) Endocytosis (MAR12045)
   GA1 [extracellular] -> GA1 [lysosome]

3702. Ganglioside Gm1A Endocytosis (MAR12046)
   GM1alpha [extracellular] -> GM1alpha [lysosome]

3703. Ganglioside Gm2A Endocytosis (MAR12047)
   GM2alpha [extracellular] -> GM2alpha [lysosome]

3704. Lactosylceramide Endocytosis (MAR12048)
   Galactosyl Glucosyl Ceramide [extracellular] -> Galactosyl Glucosyl Ceramide [Golgi apparatus]

3705. Lactosylceramide Endocytosis (MAR12049)
   Galactosyl Glucosyl Ceramide [extracellular] -> Galactosyl Glucosyl Ceramide [lysosome]

3706. Ganglioside Gd3 Endocytosis (MAR12051)
   GD3 [extracellular] -> GD3 [Golgi apparatus]

3707. Ganglioside Gd3 Endocytosis (MAR12052)
   GD3 [extracellular] -> GD3 [lysosome]

3708. Transport of Gd3, Lysosomal (MAR12122)
   GD3 [lysosome] -> GD3 [cytosol]

3709. Transport of Gd3, Mitochondrial (MAR12123)
   GD3 [cytosol] -> GD3 [mitochondria]

3710. Ganglioside Gm1 Endocytosis (MAR12057)
   Ganglioside Gm1 [extracellular] -> Ganglioside Gm1 [Golgi apparatus]

3711. Ganglioside Gm1 Endocytosis (MAR12058)
   Ganglioside Gm1 [extracellular] -> Ganglioside Gm1 [lysosome]

3712. Ganglioside Gm2 Endocytosis (MAR12059)
   GM2 [extracellular] -> GM2 [Golgi apparatus]

3713. Ganglioside Gm2 Endocytosis (MAR12060)
   GM2 [extracellular] -> GM2 [lysosome]

3714. Ammonia Er Transport, Diffusion (MAR12089)
   NH4+ [cytosol] <-> NH4+ [endoplasmic reticulum]

3715. Omega Hydroxy Testosterone Transport (MAR12090)
   19-hydroxytestosterone [cytosol] <-> 19-hydroxytestosterone [endoplasmic reticulum]

3716. UDPgalactose Transport (Nuclear) (MAR12091)
   UDP-galactose [cytosol] -> UDP-galactose [nucleus]

3717. UDPgalactose Transport, Endoplasmatic Reticulum (MAR12092)
   UDP-galactose [cytosol] -> UDP-galactose [endoplasmic reticulum]

3718. Fatty Acid Intracellular Transport, Mitochondrial (MAR12093)
   (9Z,12Z,15Z,18Z)-tetracosatetraenoyl-CoA [cytosol] <-> (9Z,12Z,15Z,18Z)-tetracosatetraenoyl-CoA [mitochondria]

3719. Fatty Acid Intracellular Transport, Mitochondrial (MAR12094)
   (6Z,9Z,12Z,15Z,18Z)-tetracosapentaenoyl-CoA [cytosol] <-> (6Z,9Z,12Z,15Z,18Z)-tetracosapentaenoyl-CoA [mitochondria]

3720. Fatty Acid Intracellular Transport, Mitochondrial (MAR12095)
   (9Z,12Z,15Z,18Z,21Z)-tetracosapentaenoyl-CoA [cytosol] <-> (9Z,12Z,15Z,18Z,21Z)-tetracosapentaenoyl-CoA [mitochondria]

3721. Phytoceramide Transport, Golgi Apparatus (MAR12098)
   Phytoceramide [cytosol] -> Phytoceramide [Golgi apparatus]

3722. Phytoceramide Transport, Endoplasmatic Reticulum (MAR12099)
   Phytoceramide [cytosol] -> Phytoceramide [endoplasmic reticulum]

3723. Sphingosine Intracellular Transport (MAR12102)
   sphingosine [cytosol] <-> sphingosine [nucleus]

3724. Sphingosine Intracellular Transport (MAR12103)
   sphingosine [cytosol] <-> sphingosine [Golgi apparatus]

3725. Dihydroceramide Transport, Golgi Apparatus (MAR12107)
   dihydroceramide pool [cytosol] -> dihydroceramide pool [Golgi apparatus]

3726. Dihydroceramide Transport, Endoplasmatic Reticulum (MAR12108)
   dihydroceramide pool [cytosol] -> dihydroceramide pool [endoplasmic reticulum]

3727. Phytosphingosine Transport, from Golgi to Cytosol (Flippase?) (MAR12109)
   phytosphingosine [Golgi apparatus] -> phytosphingosine [cytosol]

3728. Phytosphingosine Transport, from Er to Cytosol (Flippase?) (MAR12110)
   phytosphingosine [endoplasmic reticulum] -> phytosphingosine [cytosol]

3729. Transport of 3, 4-Dihydroxyphenylethanol via Passive Diffusion (MAR12113)
   3,4-Dihydroxyphenylethanol [extracellular] <-> 3,4-Dihydroxyphenylethanol [cytosol]

3730. Galactocerebroside Intracellular Transport (MAR12115)
   D-galactosyl-N-acylsphingosine [cytosol] <-> D-galactosyl-N-acylsphingosine [endoplasmic reticulum]

3731. Galactocerebroside Intracellular Transport (MAR12116)
   D-galactosyl-N-acylsphingosine [cytosol] <-> D-galactosyl-N-acylsphingosine [nucleus]

3732. Ceramide Transport Protei (MAR12117)
   ceramide pool [cytosol] <-> ceramide pool [nucleus]

3733. Transport of Gd1A (MAR12118)
   GD1a [Golgi apparatus] -> GD1a [cytosol]

3734. Transport of Gd1A (MAR12119)
   GD1a [cytosol] -> GD1a [nucleus]

3735. ADP/ATP Transporter, Golgi (MAR12120)
   ADP [Golgi apparatus] + ATP [cytosol] -> ADP [cytosol] + ATP [Golgi apparatus]

3736. Transport of Gd1B (MAR12121)
   GD1b [cytosol] <-> GD1b [lysosome]

3737. Adenosine 3', 5'-Bisphosphate Lysosome Transport (MAR12124)
   PAP [lysosome] -> PAP [cytosol]

3738. Glucuronidated bile acid excretion (CA-24G) (MAR12169)
   ATP [cytosol] + H2O [cytosol] + Cholic acid-24glucuronide, CA-24G [cytosol] -> ADP [cytosol] + H+ [cytosol] + Pi [cytosol] + Cholic acid-24glucuronide, CA-24G [extracellular]
   Genes: ABCC2 or ABCC3 or ABCG2
   Evidence: PMID 10529008, 25210150

3739. Glucuronidated Compound Transport (CA-24G) (MAR12170)
   Cholic acid-24glucuronide, CA-24G [cytosol] <-> Cholic acid-24glucuronide, CA-24G [endoplasmic reticulum]

3740. Glucuronidated bile acid excretion (CDCA-24G) (MAR12176)
   ATP [cytosol] + H2O [cytosol] + Chenodeoxycholic acid-24glucuronide, CDCA-24G [cytosol] -> ADP [cytosol] + H+ [cytosol] + Pi [cytosol] + Chenodeoxycholic acid-24glucuronide, CDCA-24G [extracellular]
   Genes: ABCC2 or ABCB11 or ABCC3 or ABCG2
   Evidence: PMID 10529008, 25210150

3741. Glucuronidated Compound Transport (CDCA-24G) (MAR12177)
   Chenodeoxycholic acid-24glucuronide, CDCA-24G [cytosol] <-> Chenodeoxycholic acid-24glucuronide, CDCA-24G [endoplasmic reticulum]

3742. Glucuronidated bile acid excretion (CDCA-3G) (MAR12180)
   ATP [cytosol] + H2O [cytosol] + Chenodeoxycholic acid-3glucuronide, CDCA-3G [cytosol] -> ADP [cytosol] + H+ [cytosol] + Pi [cytosol] + Chenodeoxycholic acid-3glucuronide, CDCA-3G [extracellular]
   Genes: ABCC2 or ABCB11 or ABCC3 or ABCG2
   Evidence: PMID 10529008, 25210150

3743. Glucuronidated Compound Transport (CDCA-3G) (MAR12181)
   Chenodeoxycholic acid-3glucuronide, CDCA-3G [cytosol] <-> Chenodeoxycholic acid-3glucuronide, CDCA-3G [endoplasmic reticulum]

3744. Glucuronidated bile acid excretion (DCA-24g) (MAR12189)
   ATP [cytosol] + H2O [cytosol] + Deoxycholic acid-24glucuronide, CDA-24G [cytosol] -> ADP [cytosol] + H+ [cytosol] + Pi [cytosol] + Deoxycholic acid-24glucuronide, CDA-24G [extracellular]
   Genes: ABCC2 or ABCB11 or ABCC3 or ABCG2
   Evidence: PMID 10529008, 25210150

3745. Glucuronidated Compound Transport (DCA-24g) (MAR12190)
   Deoxycholic acid-24glucuronide, CDA-24G [cytosol] <-> Deoxycholic acid-24glucuronide, CDA-24G [endoplasmic reticulum]

3746. Glucuronidated bile acid excretion (DCA-3G) (MAR12193)
   ATP [cytosol] + H2O [cytosol] + Deoxycholic acid-3glucuronide, CDA-3G [cytosol] -> ADP [cytosol] + H+ [cytosol] + Pi [cytosol] + Deoxycholic acid-3glucuronide, CDA-3G [extracellular]
   Genes: ABCC2 or ABCB11 or ABCC3 or ABCG2
   Evidence: PMID 10529008, 25210150

3747. Glucuronidated Compound Transport (DCA-3G) (MAR12194)
   Deoxycholic acid-3glucuronide, CDA-3G [cytosol] <-> Deoxycholic acid-3glucuronide, CDA-3G [endoplasmic reticulum]

3748. Glucuronidated bile acid excretion (HCA-24G) (MAR12248)
   ATP [cytosol] + H2O [cytosol] + Hyocholic acid-24glucuronide, HCA-24G [cytosol] -> ADP [cytosol] + H+ [cytosol] + Pi [cytosol] + Hyocholic acid-24glucuronide, HCA-24G [extracellular]
   Genes: ABCC2 or ABCB11 or ABCC3 or ABCG2
   Evidence: PMID 10529008, 25210150

3749. Glucuronidated Compound Transport (HCA-24G) (MAR12249)
   Hyocholic acid-24glucuronide, HCA-24G [cytosol] <-> Hyocholic acid-24glucuronide, HCA-24G [endoplasmic reticulum]

3750. Glucuronidated bile acid excretion (HCA-6G) (MAR12252)
   ATP [cytosol] + H2O [cytosol] + Hyocholic acid-6glucuronide, HCA-6G [cytosol] -> ADP [cytosol] + H+ [cytosol] + Pi [cytosol] + Hyocholic acid-6glucuronide, HCA-6G [extracellular]
   Genes: ABCC2 or ABCB11 or ABCC3 or ABCG2
   Evidence: PMID 10529008, 25210150

3751. Glucuronidated Compound Transport (HCA-6G) (MAR12253)
   Hyocholic acid-6glucuronide, HCA-6G [cytosol] <-> Hyocholic acid-6glucuronide, HCA-6G [endoplasmic reticulum]

3752. Glucuronidated bile acid excretion (HDCA-24G) (MAR12256)
   ATP [cytosol] + H2O [cytosol] + Hyodeoxycholic acid-24glucuronide, HDCA-24G [cytosol] -> ADP [cytosol] + H+ [cytosol] + Pi [cytosol] + Hyodeoxycholic acid-24glucuronide, HDCA-24G [extracellular]
   Genes: ABCC2 or ABCB11 or ABCC3 or ABCG2
   Evidence: PMID 10529008, 25210150

3753. Glucuronidated Compound Transport (HDCA-24G) (MAR12257)
   Hyodeoxycholic acid-24glucuronide, HDCA-24G [cytosol] <-> Hyodeoxycholic acid-24glucuronide, HDCA-24G [endoplasmic reticulum]

3754. Glucuronidated bile acid excretion (HDCA-6G) (MAR12260)
   ATP [cytosol] + H2O [cytosol] + Hyodeoxycholic acid-6glucuronide, HDCA-6G [cytosol] -> ADP [cytosol] + H+ [cytosol] + Pi [cytosol] + Hyodeoxycholic acid-6glucuronide, HDCA-6G [extracellular]
   Genes: ABCC2 or ABCB11 or ABCC3 or ABCG2
   Evidence: PMID 10529008, 25210150

3755. Glucuronidated Compound Transport (HDCA-6G) (MAR12261)
   Hyodeoxycholic acid-6glucuronide, HDCA-6G [cytosol] <-> Hyodeoxycholic acid-6glucuronide, HDCA-6G [endoplasmic reticulum]

3756. Glucuronidated bile acid excretion (LCA-24G) (MAR12274)
   ATP [cytosol] + H2O [cytosol] + Lithocholic acid-24glucuronide, CDCA-24G [cytosol] -> ADP [cytosol] + H+ [cytosol] + Pi [cytosol] + Lithocholic acid-24glucuronide, CDCA-24G [extracellular]
   Genes: ABCC2 or ABCB11 or ABCC3 or ABCG2
   Evidence: PMID 10529008, 25210150

3757. Glucuronidated Compound Transport (LCA-24G) (MAR12275)
   Lithocholic acid-24glucuronide, CDCA-24G [cytosol] <-> Lithocholic acid-24glucuronide, CDCA-24G [endoplasmic reticulum]

3758. Glucuronidated bile acid excretion (LCA-3G) (MAR12278)
   ATP [cytosol] + H2O [cytosol] + Lithocholic acid-3glucuronide, CDCA-3G [cytosol] -> ADP [cytosol] + H+ [cytosol] + Pi [cytosol] + Lithocholic acid-3glucuronide, CDCA-3G [extracellular]
   Genes: ABCC2 or ABCB11 or ABCC3 or ABCG2
   Evidence: PMID 10529008, 25210150

3759. Glucuronidated Compound Transport (LCA-3G) (MAR12279)
   Lithocholic acid-3glucuronide, CDCA-3G [cytosol] <-> Lithocholic acid-3glucuronide, CDCA-3G [endoplasmic reticulum]

3760. Bile salt transport (hyodeoxycholic acid) (MAR12283)
   hyodeoxycholate [cytosol] <-> hyodeoxycholate [endoplasmic reticulum]
   Evidence: PMID 15975683

3761. 1A25HVITD2tm (MAR13029)
   1-alpha,25-dihydroxyvitamin D2 [mitochondria] <-> 1-alpha,25-dihydroxyvitamin D2 [cytosol]

3762. 1A25HVITD2t (MAR13028)
   1-alpha,25-dihydroxyvitamin D2 [cytosol] <-> 1-alpha,25-dihydroxyvitamin D2 [extracellular]

3763. GLACtm (MAR13076)
   D-glucurono-6,3-lactone [cytosol] <-> D-glucurono-6,3-lactone [mitochondria]

3764. PIt2mi (MAR13079)
   H+ [inner mitochondria] + Pi [inner mitochondria] -> H+ [mitochondria] + Pi [mitochondria]
   Genes: SLC25A3

3765. Htmi (MAR13080)
   H+ [inner mitochondria] -> H+ [mitochondria]
   Genes: SLC25A14 or UCP1 or SLC25A27 or UCP3 or UCP2

3766. MAR10023
   biomass [cytosol] -> biomass [extracellular]

3767. acyl-CoA pool transport (Cytosol to Peroxisome) (MAR10040)
   acyl-CoA pool [cytosol] <-> acyl-CoA pool [peroxisome]

3768. TAG-chylomicron pool transport (Cytosol to Extracellular) (MAR10042)
   TAG-chylomicron pool [cytosol] -> TAG-chylomicron pool [extracellular]

3769. TAG-chylomicron pool transport (Cytosol to Lysosome) (MAR10043)
   TAG-chylomicron pool [cytosol] <-> TAG-chylomicron pool [lysosome]

3770. 1,2-diacylglycerol-LD-PC pool transport(Cytosol to Golgi apparatus) (MAR10044)
   1,2-diacylglycerol-LD-PC pool [cytosol] <-> 1,2-diacylglycerol-LD-PC pool [Golgi apparatus]

3771. 1,2-diacylglycerol-LD-PC pool transport(Cytosol to Nucleus) (MAR10045)
   1,2-diacylglycerol-LD-PC pool [cytosol] <-> 1,2-diacylglycerol-LD-PC pool [nucleus]

3772. 1,2-diacylglycerol-LD-PC pool transport(Cytosol to Extracellular) (MAR10046)
   1,2-diacylglycerol-LD-PC pool [cytosol] -> 1,2-diacylglycerol-LD-PC pool [extracellular]

3773. 1,2-diacylglycerol-LD-PI pool transport(Cytosol to Extracellular) (MAR10048)
   1,2-diacylglycerol-LD-PI pool [cytosol] <-> 1,2-diacylglycerol-LD-PI pool [nucleus]

3774. CDP-diacylglycerol-CL pool transport(Cytosol to Mitochondria) (MAR10049)
   CDP-diacylglycerol-CL pool [cytosol] <-> CDP-diacylglycerol-CL pool [mitochondria]

3775. fatty acid-chylomicron pool transport(Cytosol to Extracellular) (MAR10050)
   fatty acid-chylomicron pool [cytosol] -> fatty acid-chylomicron pool [extracellular]

3776. fatty acid-VLDL pool transport(Cytosol to Extracellular) (MAR10051)
   fatty acid-VLDL pool [cytosol] -> fatty acid-VLDL pool [extracellular]

3777. phosphatidate-LD-PI pool transport(Cytosol to Mitochondria) (MAR10053)
   phosphatidate-LD-PI pool [cytosol] <-> phosphatidate-LD-PI pool [mitochondria]

3778. phosphatidate-LD-PI pool transport(Cytosol to Endoplasmic reticulum) (MAR10054)
   phosphatidate-LD-PI pool [cytosol] <-> phosphatidate-LD-PI pool [endoplasmic reticulum]

3779. phosphatidate-LD-PI pool transport (Cytosol to Golgi apparatus) (MAR10055)
   phosphatidate-LD-PI pool [cytosol] <-> phosphatidate-LD-PI pool [Golgi apparatus]

3780. phosphatidate-LD-PS pool transport (Cytosol to Endoplasmic reticulum) (MAR10056)
   phosphatidate-LD-PS pool [cytosol] <-> phosphatidate-LD-PS pool [endoplasmic reticulum]

3781. phosphatidate-LD-PS pool transport (Cytosol to Golgi apparatus) (MAR10057)
   phosphatidate-LD-PS pool [cytosol] <-> phosphatidate-LD-PS pool [Golgi apparatus]

3782. protein transport (Cytosol to Endoplasmic reticulum) (MAR10058)
   [protein] [cytosol] <-> [protein] [endoplasmic reticulum]

3783. N-formyl-L-glutamate transport (Cytosol to Extracellular) (MAR10059)
   N-formyl-L-glutamate [cytosol] -> N-formyl-L-glutamate [extracellular]

3784. MAR10073
   ATP [cytosol] + H2O [cytosol] + alpha-muricholic acid [cytosol] -> ADP [cytosol] + H+ [cytosol] + Pi [cytosol] + alpha-muricholic acid [extracellular]
   Genes: ABCB11 or ABCC3
   Evidence: PMID 2018466, 6861760

3785. MAR10075
   ATP [cytosol] + H2O [cytosol] + beta-muricholic acid [cytosol] -> ADP [cytosol] + H+ [cytosol] + Pi [cytosol] + beta-muricholic acid [extracellular]
   Genes: ABCB11 or ABCC3
   Evidence: PMID 2018466, 6861760

3786. MAR10079
   ATP [cytosol] + H2O [cytosol] + tauro-alpha-muricholic acid [cytosol] -> ADP [cytosol] + H+ [cytosol] + Pi [cytosol] + tauro-alpha-muricholic acid [extracellular]
   Genes: ABCB11 or ABCC3
   Evidence: PMID 17404808, 19498215

3787. MAR10100
   ATP [cytosol] + H2O [cytosol] + taurodehydrocholic acid [cytosol] -> ADP [cytosol] + H+ [cytosol] + Pi [cytosol] + taurodehydrocholic acid [extracellular]
   Genes: ABCB11 or ABCC3
   Evidence: PMID 17404808, 19498215

3788. MAR10101
   ATP [cytosol] + H2O [cytosol] + taurohyocholic acid [cytosol] -> ADP [cytosol] + H+ [cytosol] + Pi [cytosol] + taurohyocholic acid [extracellular]
   Genes: ABCB11 or ABCC3
   Evidence: PMID 17404808, 19498215

3789. MAR10102
   ATP [cytosol] + H2O [cytosol] + glycohyocholic acid [cytosol] -> ADP [cytosol] + H+ [cytosol] + Pi [cytosol] + glycohyocholic acid [extracellular]
   Genes: ABCB11 or ABCC3
   Evidence: PMID 17404808, 19498215

3790. MAR10104
   ATP [cytosol] + H2O [cytosol] + murideoxycholic acid [cytosol] -> ADP [cytosol] + H+ [cytosol] + Pi [cytosol] + murideoxycholic acid [extracellular]
   Genes: ABCB11 or ABCC3
   Evidence: PMID 17404808, 19498215

3791. MAR10109
   ATP [cytosol] + H2O [cytosol] + glycodehydrocholic acid [cytosol] -> ADP [cytosol] + H+ [cytosol] + Pi [cytosol] + glycodehydrocholic acid [extracellular]
   Genes: ABCB11 or ABCC3
   Evidence: PMID 17404808, 19498215

3792. MAR10115
   ATP [cytosol] + H2O [cytosol] + tauro-beta-muricholic acid [cytosol] -> ADP [cytosol] + H+ [cytosol] + Pi [cytosol] + tauro-beta-muricholic acid [extracellular]
   Genes: ABCB11 or ABCC3
   Evidence: PMID 17404808, 19498215

3793. MAR10117
   ATP [cytosol] + H2O [cytosol] + tauro-omega-muricholic acid [cytosol] -> ADP [cytosol] + H+ [cytosol] + Pi [cytosol] + tauro-omega-muricholic acid [extracellular]
   Genes: ABCB11 or ABCC3
   Evidence: PMID 17404808, 19498215

3794. MAR10126
   ATP [cytosol] + H2O [cytosol] + glycohyodeoxycholic acid [cytosol] -> ADP [cytosol] + H+ [cytosol] + Pi [cytosol] + glycohyodeoxycholic acid [extracellular]
   Genes: ABCB11 or ABCC3
   Evidence: PMID 17404808, 19498215

3795. MAR13084
   dAMP [cytosol] <-> dAMP [nucleus]

3796. MAR13086
   RNA [nucleus] -> RNA [cytosol]
   Genes: NUP160 and TPR and NDC1 and NUP133 and NUP37 and SEH1L and NUP50 and AAAS and NUP188 and RAE1 and NUP93 and NUP88 and NUP98 and NUP107 and NUP155 and GLE1 and NUP43 and NUP153 and NUP85 and NUP214 and NUP210 and NUP42 and NUP54 and NUP58 and RANBP2 and AHCTF1 and NUP205 and SEC13 and DDX19B and NUP35 and POM121 and NUP62
   Evidence: PMID 25836925

3797. MAR20113
   MAM00185c [cytosol] <-> MAM00185m [mitochondria]

3798. MAR20115
   AMP [cytosol] <-> AMP [peroxisome]
   Genes: SLC25A17
   Evidence: PMID 22185573

3799. MAR20116
   ADP [cytosol] <-> ADP [peroxisome]
   Genes: SLC25A17
   Evidence: PMID 22185573

3800. MAR20118
   CoA [peroxisome] + FMN [cytosol] <-> CoA [cytosol] + FMN [peroxisome]
   Genes: SLC25A17
   Evidence: PMID 22185573

3801. MAR20119
   FAD [peroxisome] + FMN [cytosol] <-> FAD [cytosol] + FMN [peroxisome]
   Genes: SLC25A17
   Evidence: PMID 22185573

3802. MAR20120
   FMN [cytosol] + NAD+ [peroxisome] <-> FMN [peroxisome] + NAD+ [cytosol]
   Genes: SLC25A17
   Evidence: PMID 22185573

3803. MAR20121
   AMP [peroxisome] + FMN [cytosol] <-> AMP [cytosol] + FMN [peroxisome]
   Genes: SLC25A17
   Evidence: PMID 22185573

3804. MAR20122
   ADP [peroxisome] + FMN [cytosol] <-> ADP [cytosol] + FMN [peroxisome]
   Genes: SLC25A17
   Evidence: PMID 22185573

3805. MAR20123
   CoA [peroxisome] + FAD [cytosol] <-> CoA [cytosol] + FAD [peroxisome]
   Genes: SLC25A17
   Evidence: PMID 22185573

3806. MAR20124
   FAD [cytosol] + NAD+ [peroxisome] <-> FAD [peroxisome] + NAD+ [cytosol]
   Genes: SLC25A17
   Evidence: PMID 22185573

3807. MAR20125
   AMP [peroxisome] + FAD [cytosol] <-> AMP [cytosol] + FAD [peroxisome]
   Genes: SLC25A17
   Evidence: PMID 22185573

3808. MAR20126
   ADP [peroxisome] + FAD [cytosol] <-> ADP [cytosol] + FAD [peroxisome]
   Genes: SLC25A17
   Evidence: PMID 22185573

3809. MAR20127
   CoA [peroxisome] + NAD+ [cytosol] <-> CoA [cytosol] + NAD+ [peroxisome]
   Genes: SLC25A17
   Evidence: PMID 22185573

3810. MAR20128
   AMP [peroxisome] + NAD+ [cytosol] <-> AMP [cytosol] + NAD+ [peroxisome]
   Genes: SLC25A17
   Evidence: PMID 22185573

3811. MAR20129
   ADP [peroxisome] + NAD+ [cytosol] <-> ADP [cytosol] + NAD+ [peroxisome]
   Genes: SLC25A17
   Evidence: PMID 22185573

3812. MAR20130
   AMP [cytosol] + CoA [peroxisome] <-> AMP [peroxisome] + CoA [cytosol]
   Genes: SLC25A17
   Evidence: PMID 22185573

3813. MAR20131
   ADP [cytosol] + CoA [peroxisome] <-> ADP [peroxisome] + CoA [cytosol]
   Genes: SLC25A17
   Evidence: PMID 22185573

3814. MAR20165
   GTP [cytosol] <-> GTP [mitochondria]
   Genes: SLC25A36 or SLC25A33
   Evidence: PMID 25320081

3815. Transport (ATP-Dependent) into Extracellular Space (MAR20179)
   (2R)-pristanic acid [cytosol] + ATP [cytosol] + H2O [cytosol] -> (2R)-pristanic acid [extracellular] + ADP [cytosol] + H+ [cytosol] + Pi [cytosol]
   Evidence: PMID 9831619, 5555776, 23104810